Ribosome - Agarivorans sp. B2Z047
KEGG pathway agq03010
Organism: Agarivorans sp. B2Z047 (Prokaryotes > Bacteria > other Gammaproteobacteria > Agarivorans)
The steps and any description are KEGG's general ones. This genome's genes are matched to them by orthology.
Class: Genetic Information Processing > Translation

Genes
  rpsA (LQZ07_15700): 30S ribosomal protein S1 [K02945]
  rpsB (LQZ07_09810): 30S ribosomal protein S2 [K02967]
  rpsC (LQZ07_03745): 30S ribosomal protein S3 [K02982]
  rpsD (LQZ07_23135): 30S ribosomal protein S4 [K02986]
  rpsE (LQZ07_23170): 30S ribosomal protein S5 [K02988]
  rpsF (LQZ07_05290): 30S ribosomal protein S6 [K02990]
  rpsG (LQZ07_03880): 30S ribosomal protein S7 [K02992]
  rpsH (LQZ07_23185): 30S ribosomal protein S8 [K02994]
  rpsI (LQZ07_04985): 30S ribosomal protein S9 [K02996]
  rpsJ (LQZ07_03710): 30S ribosomal protein S10 [K02946]
  rpsK (LQZ07_23140): 30S ribosomal protein S11 [K02948]
  rpsL (LQZ07_03875): 30S ribosomal protein S12 [K02950]
  rpsM (LQZ07_23145): 30S ribosomal protein S13 [K02952]
  rpsN (LQZ07_23190): 30S ribosomal protein S14 [K02954]
  rpsO (LQZ07_08065): 30S ribosomal protein S15 [K02956]
  rpsP (LQZ07_19920): 30S ribosomal protein S16 [K02959]
  rpsQ (LQZ07_03760): 30S ribosomal protein S17 [K02961]
  rpsR (LQZ07_05300): 30S ribosomal protein S18 [K02963]
  rpsS (LQZ07_03735): 30S ribosomal protein S19 [K02965]
  rpsT (LQZ07_19850): 30S ribosomal protein S20 [K02968]
  rpsU (LQZ07_20855): 30S ribosomal protein S21 [K02970]
  rplA (LQZ07_03830): 50S ribosomal protein L1 [K02863]
  rplB (LQZ07_03730): 50S ribosomal protein L2 [K02886]
  rplC (LQZ07_03715): 50S ribosomal protein L3 [K02906]
  rplD (LQZ07_03720): 50S ribosomal protein L4 [K02926]
  rplE (LQZ07_23195): 50S ribosomal protein L5 [K02931]
  rplF (LQZ07_23180): 50S ribosomal protein L6 [K02933]
  rplL (LQZ07_03840): 50S ribosomal protein L7/L12 [K02935]
  rplI (LQZ07_05305): 50S ribosomal protein L9 [K02939]
  rplJ (LQZ07_03835): 50S ribosomal protein L10 [K02864]
  rplK (LQZ07_03825): 50S ribosomal protein L11 [K02867]
  rplM (LQZ07_04980): 50S ribosomal protein L13 [K02871]
  rplN (LQZ07_23205): 50S ribosomal protein L14 [K02874]
  rplO (LQZ07_23160): 50S ribosomal protein L15 [K02876]
  rplP (LQZ07_03750): 50S ribosomal protein L16 [K02878]
  rplQ (LQZ07_23125): 50S ribosomal protein L17 [K02879]
  rplR (LQZ07_23175): 50S ribosomal protein L18 [K02881]
  rplS (LQZ07_19905): 50S ribosomal protein L19 [K02884]
  rplT (LQZ07_13415): 50S ribosomal protein L20 [K02887]
  rplU (LQZ07_22155): 50S ribosomal protein L21 [K02888]
  rplV (LQZ07_03740): 50S ribosomal protein L22 [K02890]
  rplW (LQZ07_03725): 50S ribosomal protein L23 [K02892]
  rplX (LQZ07_23200): 50S ribosomal protein L24 [K02895]
  LQZ07_16995: 50S ribosomal protein L25/general stress protein Ctc [K02897]
  rpmA (LQZ07_22150): 50S ribosomal protein L27 [K02899]
  rpmB (LQZ07_23765): 50S ribosomal protein L28 [K02902]
  rpmC (LQZ07_03755): 50S ribosomal protein L29 [K02904]
  rpmD (LQZ07_23165): 50S ribosomal protein L30 [K02907]
  rpmE (LQZ07_01930): 50S ribosomal protein L31 [K02909]
  rpmF (LQZ07_13985): 50S ribosomal protein L32 [K02911]
  rpmG (LQZ07_23760): 50S ribosomal protein L33 [K02913]
  rpmH (LQZ07_24505): 50S ribosomal protein L34 [K02914]
  rpmI (LQZ07_13420): 50S ribosomal protein L35 [K02916]
  rpmJ (LQZ07_23150): 50S ribosomal protein L36 [K02919]
  LQZ07_00120: 16S ribosomal RNA [K01977]
  rrf (LQZ07_00145): 5S ribosomal RNA [K01985]
